Valine, leucine, and isoleucine metabolism in Mycobacterium abscessus M93
Subsystem of AGORA2 Mycobacterium abscessus M93, a genome-scale metabolic model of Mycobacterium abscessus M93, version 2.01. It holds 42 reactions and 71 genes.
Reactions are grouped by the subsystem they have in other AGORA2 strains.

reaction | equation | compartment | EC | gene rule | PMID
(S)-2-methylbutanoyl-CoA:enzyme N6-(dihydrolipoyl)lysine S-(2-methylbutanoyl)transferase | 2-methylbutanoyl-CoA(4-) + dihydrolipoamide <-> S-(2-Methylbutanoyl)-dihydrolipoamide + CoA | cytoplasm | 2.3.1.168 | OUW_RS11710 or OUW_RS03195 or OUW_RS10130 | -
3-methylbutanoyl-CoA:enzyme N6-(dihydrolipoyl)lysine | dihydrolipoamide + Isovaleryl-CoA <-> S-(2-Methylbutanoyl)-dihydrolipoamide + CoA | cytoplasm | 2.3.1.168 | OUW_RS11710 or OUW_RS03195 or OUW_RS10130 | -
LPAMMBT2 | 2-Methyl-1-hydroxybutyl-TPP + lipoamide <-> S-(2-Methylbutanoyl)-dihydrolipoamide + Thiamine diphosphate | cytoplasm | 1.2.4.4 | OUW_RS10135 and OUW_RS10140 | -
Branched-chain alpha-keto acid dehydrogenase, E1 component, beta subunit (EC 1.2.4.4) | 3-methyl-2-oxobutanoate + H+ + Thiamine diphosphate -> 2-Methyl-1-hydroxypropyl-TPP + CO2 | cytoplasm | 1.2.4.4 | OUW_RS10140 and OUW_RS10135 | -
LPAMMPT | 2-Methyl-1-hydroxypropyl-TPP + lipoamide <-> S-(2-Methylpropanoyl)-dihydrolipoamide + Thiamine diphosphate | cytoplasm | 1.2.4.4 | OUW_RS10135 and OUW_RS10140 | -
2-methylpropanoyl-coa[c]:enzyme N6-(dihydrolipoyl)lysine | dihydrolipoamide + isobutyryl-CoA(4-) <-> S-(2-Methylpropanoyl)-dihydrolipoamide + CoA | cytoplasm | 2.3.1.168 | OUW_RS03195 or OUW_RS10130 or OUW_RS11710 | -
3 methyl 2 oxopentanoate decarboxylase | 3-methyl-2-oxopentanoate + H+ + Thiamine diphosphate -> 2-Methyl-1-hydroxybutyl-TPP + CO2 | cytoplasm | 1.2.4.4 | OUW_RS10140 and OUW_RS10135 | -
4-methyl-2-oxopentanoate decarboxylase | 4-methyl-2-oxopentanoate + H+ + Thiamine diphosphate -> 3-Methyl-1-hydroxybutyl-TPP + CO2 | cytoplasm | 1.2.4.4 | OUW_RS10140 and OUW_RS10135 | -
LPAMMBT | 3-Methyl-1-hydroxybutyl-TPP + lipoamide <-> S-(3-Methylbutanoyl)-dihydrolipoamide + Thiamine diphosphate | cytoplasm | 1.2.4.4 | OUW_RS10135 and OUW_RS10140 | -
(S)-2-Aceto-2-hydroxybutanoate pyruvate-lyase (carboxylating) | 2-Oxobutanoate + Hydroxy ethyl Thiamin diphosphate <-> (S)-2-Aceto-2-hydroxybutanoate + Thiamine diphosphate | cytoplasm | 2.2.1.6 | 1149134.5.1596_6.peg or 1149134.5.1597_7.peg | -
(S)-2-Aceto-2-hydroxybutanoate isomerase | (S)-2-Aceto-2-hydroxybutanoate <-> (R)-3-Hydroxy-3-methyl-2-oxopentanoate | cytoplasm | 1.1.1.86, 5.4.99.3 | OUW_RS16220 | -
(R)-2,3-Dihydroxy-3-methylpentanoate:NADP+ oxidoreductase | (R)-2,3-Dihydroxy-3-methylpentanoate + NADP+ <-> (R)-3-Hydroxy-3-methyl-2-oxopentanoate + H+ + NADPH | cytoplasm | 1.1.1.86 | OUW_RS16220 | -
ketol-acid reductoisomerase (2-Acetolactate) | (S)-2-Aceto-2-hydroxybutanoate + H+ + NADPH <-> (R)-2,3-Dihydroxy-3-methylpentanoate + NADP+ | cytoplasm | 1.1.1.86 | 1149134.5.1598.peg | -
Dihydroxy-acid dehydratase (2,3-dihydroxy-3-methylpentanoate) | (R)-2,3-Dihydroxy-3-methylpentanoate -> 3-methyl-2-oxopentanoate + H2O | cytoplasm | 4.2.1.9 | 1149134.5.306.peg or 1149134.5.402.peg | -
Isoleucine Transaminase | 2-Oxoglutarate + L-isoleucine <-> 3-methyl-2-oxopentanoate + L-glutamate | cytoplasm | 2.6.1.42 | 1149134.5.4338_18.peg | -
Leucine Transaminase | 2-Oxoglutarate + L-leucine <-> 4-methyl-2-oxopentanoate + L-glutamate | cytoplasm | 2.6.1.42, 2.6.1.6, 2.6.1.67 | 1149134.5.4338_18.peg | -
Valine Transaminase | 2-Oxoglutarate + L-valine <-> 3-methyl-2-oxobutanoate + L-glutamate | cytoplasm | 2.6.1.42, 2.6.1.6 | 1149134.5.4338_18.peg | -
3-methyl-2-oxobutanoate synthase | 3-Carboxy-3-hydroxy-4-methylpentanoate + CoA + H+ <-> 3-methyl-2-oxobutanoate + Acetyl-CoA + H2O | cytoplasm | 2.3.3.13, 4.1.3.12 | 1149134.5.3146.peg | -
pyruvatethiamin diphosphate acetaldehydetransferase | H+ + Pyruvate + Thiamine diphosphate -> CO2 + Hydroxy ethyl Thiamin diphosphate | cytoplasm | 2.2.1.6 | (OUW_RS16230 and OUW_RS16225) or OUW_RS03500 or (OUW_RS11700 and OUW_RS11705) | -
2-Acetolactate pyruvate-lyase (carboxylating) | (S)-2-Acetolactate + Thiamine diphosphate <-> Hydroxy ethyl Thiamin diphosphate + Pyruvate | cytoplasm | 2.2.1.6 | 1149134.5.1596_6.peg or 1149134.5.1597_7.peg | -
Lipoamide synthase | S-Acetyldihydrolipoamide + Thiamine diphosphate -> Hydroxy ethyl Thiamin diphosphate + lipoamide | cytoplasm | 1.2.4.1 | OUW_RS03500 or (OUW_RS11700 and OUW_RS11705) | -
(S)-2-methylbutanoyl-coa[c]:acceptor 2,3-oxidoreductase | 2-methylbutanoyl-CoA(4-) + FAD <-> 2-methylcrotonoyl-CoA(4-) + FADH2 | cytoplasm | 1.3.8.1, 1.3.8.7, 1.3.99.12 | OUW_RS06850 or OUW_RS17250 | -
3-hydroxyisobutyryl-CoA hydrolase | (S)-3-Hydroxyisobutyryl-CoA + H2O -> 3-hydroxy-2-methylpropanoate + CoA + H+ | cytoplasm | 3.1.2.4 | OUW_RS06855 | -
3 hydroxyisobutyrate dehydrogenase | 3-hydroxy-2-methylpropanoate + NAD+ -> 2-methyl-3-oxopropanoate + H+ + NADH | cytoplasm | 1.1.1.31 | OUW_RS06690 or OUW_RS21710 or OUW_RS06860 or OUW_RS09915 or OUW_RS09645 or OUW_RS01020 or OUW_RS09635 | -
methylmalonate-semialdehyde dehydrogenase | 2-methyl-3-oxopropanoate + CoA + NAD+ -> CO2 + NADH + Propanoyl-CoA | cytoplasm | 1.2.1.27 | OUW_RS06845 | -
(S)-2-methylbutanoyl-CoA:oxygen 2,3-oxidoreductase | 2 2-methylbutanoyl-CoA(4-) + O2 -> 2 2-methylcrotonoyl-CoA(4-) + 2 H2O | cytoplasm | 1.3.8.1 | OUW_RS17705 or OUW_RS21180 or OUW_RS01340 or OUW_RS02880 or OUW_RS17245 or OUW_RS23470 or OUW_RS00555 or OUW_RS11735 or OUW_RS15245 or OUW_RS02875 or OUW_RS17700 or OUW_RS03595 or OUW_RS14840 or OUW_RS11045 or OUW_RS17885 or OUW_RS23150 or OUW_RS02885 or OUW_RS08690 or OUW_RS00240 or OUW_RS17965 | -
3-Methylbutanoyl-CoA:(acceptor) 2,3-oxidoreductase | FAD + Isovaleryl-CoA <-> 3-methylbut-2-enoyl-CoA(4-) + FADH2 | cytoplasm | 1.3.8.4 | OUW_RS21930 or OUW_RS11060 | -
Methylcrotonyl-CoA carboxylase | 3-methylbut-2-enoyl-CoA(4-) + ATP + Bicarbonate <-> trans-3-methylglutaconyl-CoA(5-) + ADP + H+ + phosphate | cytoplasm | 6.4.1.4 | OUW_RS21935 or OUW_RS11050 or ((OUW_RS11055 or OUW_RS21940 or OUW_RS17940) and unknown gene) | -
(S)-3-Hydroxy-3-methylglutaryl-CoA hydro-lyase | Hydroxymethylglutaryl-CoA <-> trans-3-methylglutaconyl-CoA(5-) + H2O | cytoplasm | 4.2.1.18 | OUW_RS11040 | -
acyl-CoA dehydrogenase (Isobutiryl-CoA) | 2 isobutyryl-CoA(4-) + O2 -> 2 2-Methylprop-2-enoyl-CoA + 2 H2O | cytoplasm | 1.3.8.1 | OUW_RS23150 or OUW_RS11045 or OUW_RS17885 or OUW_RS14840 or OUW_RS03595 or OUW_RS02885 or OUW_RS17965 or OUW_RS00240 or OUW_RS08690 or OUW_RS00555 or OUW_RS11735 or OUW_RS02875 or OUW_RS17700 or OUW_RS15245 | -
2-Methylpropanoyl-coa[c]:(acceptor) 2,3-oxidoreductase | FAD + isobutyryl-CoA(4-) <-> 2-Methylprop-2-enoyl-CoA + FADH2 | cytoplasm | 1.3.8.1, 1.3.8.7, 1.3.99.12 | OUW_RS06850 or OUW_RS17250 | -
dihydroxy-acid dehydratase (2,3-dihydroxy-3-methylbutanoate) | (R)-2,3-Dihydroxy-3-methylbutanoate -> 3-methyl-2-oxobutanoate + H2O | cytoplasm | 4.2.1.9 | 1149134.5.306.peg or 1149134.5.402.peg | -
(2R,3S)-3-methylmalate:NAD+ oxidoreductase | D-erythro-3-Methylmalate + NAD+ -> 2-Oxobutanoate + CO2 + NADH | cytoplasm | - | 1149134.5.1619.peg | -
3-isopropylmalate dehydrogenase (EC 1.1.1.85) | 3-Carboxy-2-hydroxy-4-methylpentanoate + NAD+ <-> 3-Carboxy-4-methyl-2-oxopentanoate + H+ + NADH | cytoplasm | 1.1.1.85 | 1149134.5.1619.peg | -
2-Oxo-4-methyl-3-carboxypentanoate decarboxylation | 3-Carboxy-4-methyl-2-oxopentanoate + H+ -> 4-methyl-2-oxopentanoate + CO2 | cytoplasm | 1.1.1.85 | - | -
3-isopropylmalate dehydratase | 3-Carboxy-2-hydroxy-4-methylpentanoate <-> 2-Isopropylmaleate + H2O | cytoplasm | 4.2.1.33 | 1149134.5.1628_15.peg or 1149134.5.1629_16.peg | -
2-isopropylmalate hydratase | 2-Isopropylmaleate + H2O <-> 3-Carboxy-3-hydroxy-4-methylpentanoate | cytoplasm | 4.2.1.33 | 1149134.5.1628_15.peg or 1149134.5.1629_16.peg | -
ketol-acid reductoisomerase (2,3-dihydroxy-3-methylbutanoate) | (R)-2,3-Dihydroxy-3-methylbutanoate + NADP+ <-> (S)-2-Acetolactate + H+ + NADPH | cytoplasm | 1.1.1.86 | 1149134.5.1598.peg | -
(S)-2-Acetolactate isomerase | (S)-2-Acetolactate <-> 2-Oxo-3-hydroxyisovalerate | cytoplasm | 5.4.99.3, 1.1.1.86 | 1149134.5.1598.peg | -
ketol-acid reductoisomerase (2,3-dihydroxy-3-methylbutanoate) | (R)-2,3-Dihydroxy-3-methylbutanoate + NADP+ <-> 2-Oxo-3-hydroxyisovalerate + H+ + NADPH | cytoplasm | 1.1.1.86 | 1149134.5.1598.peg | -
2-Methylacetyl-CoA thiolase | 2-methylacetoacetyl-CoA(4-) + CoA -> Acetyl-CoA + Propanoyl-CoA | cytoplasm | 2.3.1.16 | OUW_RS09910 or OUW_RS03590 or OUW_RS17035 or OUW_RS21535 or OUW_RS05520 or OUW_RS06830 or OUW_RS10165 or OUW_RS09845 or OUW_RS10645 or OUW_RS08945 or OUW_RS02850 | -
methylmalonate-semialdehyde dehydrogenase (malonic semialdehyde) | CoA + 3-oxopropanoate + NAD+ -> Acetyl-CoA + CO2 + NADH | cytoplasm | 1.2.1.27 | OUW_RS06845 | -